Bile acid metabolism in Campylobacter jejuni subsp jejuni 1997 7
Subsystem of AGORA2 Campylobacter jejuni subsp jejuni 1997 7, a genome-scale metabolic model of Campylobacter jejuni subsp jejuni 1997 7, version 2.01. It holds 3 reactions and 1 gene.

1. 7alpha,12alpha-dihydroxy-3-oxochol-4-enoate hydro-lyase
   7alpha,12alpha-Dihydroxy-3-oxochol-4-enoate <-> H2O + 12alpha-Hydroxy-3-oxochola-4,6-dienoate  (cytosol)
   Genes: WP_002894599.1

2. Glycodeoxycholate hydrolysis by bile salt hydrolase (EC 3.5.1.24), periplasmatic
   Glycodeoxycholic Acid + H2O -> deoxycholic acid + Glycine + H+  (periplasm)

3. Taurodeoxycholate hydrolysis by bile salt hydrolase (EC 3.5.1.24), periplasmatic
   H2O + Taurodeoxycholic acid -> deoxycholic acid + Taurine  (periplasm)